Glyoxylate Metabolism in an organism or community that the file does not name
Subsystem of 140 (SBRG/bigg_models), a genome-scale metabolic model of an organism or community that the file does not name. It holds 4 reactions and 4 genes.

reaction | equation | compartment | EC | gene rule | PMID
GLXCL: Glyoxalate carboligase | 2 Glyoxylate + H+ → CO2 + 2-Hydroxy-3-oxopropanoate | cytosol | 4.1.1.47 | ECO26_0540 | -
GLYCK: Glycerate kinase | (R)-Glycerate + ATP → 3-Phospho-D-glycerate + ADP + H+ | cytosol | 2.7.1.31 | ECO26_0547 | -
GLYCLTDx: Glycolate dehydrogenase (NAD) | NADH + Glyoxylate + H+ → Glycolate + NAD+ | cytosol | 1.1.1.26, 1.1.1.29, 1.1.1.79 | ECO26_5048 or ECO26_1366 | -
GLYCLTDy: Glycolate dehydrogenase (NADP) | Glyoxylate + H+ + NADPH → NADP+ + Glycolate | cytosol | 1.1.1.79 | ECO26_1366 or ECO26_5048 | -

Genes: ECO26_0540, ECO26_0547, ECO26_5048, ECO26_1366